One subsystem of AGORA2 Campylobacter jejuni subsp jejuni 1997 7, a genome-scale metabolic model of Campylobacter jejuni subsp jejuni 1997 7, version 2.01: 27 reactions and 30 genes.

- 1-Pyrroline-4-hydroxy-2-carboxylate + H2O + H+ ⇌ 2,5-Dioxopentanoate + Ammonium in the cytosol. 1-Pyrroline-4-hydroxy-2-carboxylate aminohydrolase (decyclizing) (EC 3.5.4.22), encoded by CJE21_RS00390.
- 5-Deoxyadenosine + H2O → 5-deoxyribose + Adenine in the cytosol. 5-deoxyadenosine nuclosidase, no gene assigned.
- N-acetyl-L-glutamate(2-) + ATP → N-acetyl-L-gamma-glutamyl phosphate(3-) + ADP in the cytosol. acetylglutamate kinase (EC 2.7.2.8), encoded by 889223.3.308.peg.
- N(2)-acetyl-L-ornithine + Carbamoyl phosphate → N-Acetyl-L-citrulline + phosphate in the cytosol. N-acetylornithine carbamoyltransferase (EC 2.1.3.9), encoded by CJE21_RS02070 or WP_002894724.1.
- N(2)-acetyl-L-ornithine + 2-Oxoglutarate ⇌ 2-acetamido-5-oxopentanoate + L-glutamate in the cytosol. acetylornithine transaminase (EC 2.6.1.11), encoded by 889223.3.307_7.peg.
- ATP + L-glutamate → ADP + L-Glutamate 5-phosphate in the cytosol. glutamate 5-kinase (EC 2.7.2.11), encoded by 889223.3.1105.peg.
- L-Glutamate 5-phosphate + H+ + NADPH ⇌ L-Glutamate 5-semialdehyde + NADP+ + phosphate in the cytosol. Glutamate-5-semialdehyde dehydrogenase, reversible (EC 1.2.1.41), encoded by 889223.3.1018.peg.
- S-Adenosyl-L-methionine + H+ → S-Adenosylmethioninamine + CO2 in the cytosol. Adenosylmethionine Decarboxylase (EC 4.1.1.50), no gene assigned.
- Allophanate + H2O + 3 H+ → 2 CO2 + 2 Ammonium in the cytosol. allophanate hydrolase (EC 3.5.1.54), encoded by (WP_002851148.1 or WP_002858255.1) or (CJE21_RS01290 and CJE21_RS01295).
- 4-Guanidinobutanamide + H2O → 4-Guanidinobutanoate + Ammonium in the cytosol. amidase (EC 3.5.1.4), encoded by CJE21_RS01985.
- 4-Aminobutanoate + L-arginine ⇌ 4-Guanidinobutanoate + Ornithine in the cytosol. L-Arginine:glycine amidinotransferase, encoded by CJE21_RS01575 or WP_002854543.1.
- H2O + 2-Phenylacetamide → Ammonium + phenylacetate in the cytosol. amidase (EC 3.5.1.4), encoded by CJE21_RS01985.
- Acetamide + H2O → Acetate + Ammonium in the cytosol. amidase (EC 3.5.1.4), encoded by CJE21_RS01985.
- Acrylamide + H2O → acrylate + Ammonium in the cytosol. amidase (EC 3.5.1.4), encoded by CJE21_RS01985.
- L-arginine + H+ → agmatinium(2+) + CO2 in the cytosol. arginine decarboxylase (EC 4.1.1.19), encoded by WP_032599057.1 or CJE21_RS01390.
- agmatinium(2+) + H2O → N-Carbamoylputrescine + Ammonium in the cytosol. Agmantine deiminase (EC 3.5.3.12), encoded by CJE21_RS01975.
- creatinine + H2O + H+ ⇌ N-Methylhydantoin + Ammonium in the cytosol. Creatinine iminohydrolase, encoded by CJE21_RS08105 or CJE21_RS03135 or WP_002894354.1.
- 2-Oxoglutarate + erythro-4-hydroxy-L-glutamate(1-) → 4-hydroxy-2-oxoglutarate(2-) + L-glutamate in the cytosol. L-Erythro-4-Hydroxyglutamate:2-Oxoglutarate Aminotransferase (EC 2.6.1.1), encoded by CJE21_RS01400 or WP_002908207.1 or CJE21_RS01115 or WP_002908198.1.
- gamma-glutamyl-gamma-butyraldehyde + H2O + NADP+ ⇌ gamma-glutamyl-gamma aminobutyric acid + 2 H+ + NADPH in the cytosol. gamma-glutamyl-gamma aminobutyric acid dehydrogenase (EC 1.2.1.-), encoded by WP_002894520.1 or CJE21_RS07965.
- gamma-glutamyl-gamma-butyraldehyde + H2O + NAD+ ⇌ gamma-glutamyl-gamma aminobutyric acid + 2 H+ + NADH in the cytosol. Gamma-glutamyl-gamma aminobutyric acid dehydrogenase, NAD (EC 1.2.1.-), encoded by WP_002894520.1 or CJE21_RS07965.
- ATP + Reduced glutathione + Spermidine → ADP + Glutathionylspermidine + H+ + phosphate in the cytosol. Glutathionylspermidine synthetase (EC 6.3.1.8), encoded by WP_002894551.1.
- 5-Methylthioadenosine + H2O → 5-Methylthio-D-ribose + Adenine in the cytosol. methylthioadenosine nucleosidase (EC 3.2.2.16), no gene assigned.
- NADP+ + L-proline ⇌ 1-Pyrroline-5-carboxylate + 2 H+ + NADPH in the cytosol. L-ProlineNADP+ 5-oxidoreductase (EC 1.5.1.2), encoded by CJE21_RS07675 or WP_002864259.1.
- NAD+ + L-proline → 1-Pyrroline-5-carboxylate + 2 H+ + NADH in the cytosol. L-ProlineNAD+ 5-Oxidoreductase (EC 1.5.1.2, 1.5.99.8), encoded by CJE21_RS07675 or WP_002864259.1.
- FAD + L-proline → 1-Pyrroline-5-carboxylate + FADH2 + H+ in the cytosol. Proline Dehydrogenase (EC 1.5.-.-, 1.5.99.8), encoded by CJE21_RS04060.
- trans-4-hydroxy-L-proline + FAD ⇌ L-1-Pyrroline-3-hydroxy-5-carboxylate + FADH2 + H+ in the cytosol. Proline dehydrogenase (trans-4-Hydroxy-L-proline) (EC 1.5.99.8), encoded by CJE21_RS04060.
- H2O + 2 H+ + Urea → CO2 + 2 Ammonium in the cytosol. urease (EC 3.5.1.5), encoded by CJE21_RS01985.

Genes: CJE21_RS00390, 889223.3.308.peg, CJE21_RS02070, WP_002894724.1, 889223.3.307_7.peg, CJE21_RS01975, WP_002851148.1, WP_002858255.1, CJE21_RS01290, CJE21_RS01295, CJE21_RS01985, CJE21_RS01575, WP_002854543.1, WP_032599057.1, CJE21_RS01390, CJE21_RS08105, CJE21_RS03135, WP_002894354.1, CJE21_RS01400, WP_002908207.1, CJE21_RS01115, WP_002908198.1, 889223.3.1018.peg, WP_002894520.1, CJE21_RS07965, 889223.3.1105.peg, WP_002894551.1, CJE21_RS07675, WP_002864259.1, CJE21_RS04060

Subsystem: Arginine and proline metabolism